HOT1A3_2OrMore_gapfill_model_SEED_model (wosnat/HOT1A3-model): Peptidoglycan biosynthesis
Organism: an organism or community that the file does not name
7 reactions and 4 genes.
The model file names no subsystems; reactions are grouped by the subsystem or pathway that their identifiers have in BiGG, VMH, KEGG or MetaCyc, so a group may be only a fragment of its pathway.

- ATP + Ala-Ala + UDP-N-acetylmuramoyl-L-alanyl-gamma-D-glutamyl-L-lysine → ADP + Phosphate + H+ + UDPMurAc(oyl-L-Ala-D-gamma-Glu-L-Lys-D-Ala-D-Ala) in the cytosol_0. UDP-N-acetylmuramoyl-L-alanyl-D-glutamyl-L-lysine:alanyl-D-alanine (EC 6.3.2.10), encoded by ACZ81_RS14785.
- Undecaprenylphosphate + UDPMurAc(oyl-L-Ala-D-gamma-Glu-L-Lys-D-Ala-D-Ala) ⇌ UMP + MurAc(oyl-L-Ala-D-gamma-Glu-L-Lys-D-Ala-D-Ala)-diphospho- undecaprenol in the cytosol_0. UDPMurAcoyl L Ala D gamma Glu L Lys D Ala D Ala undecaprenyl phosphate phospho N acetylmuramoyl pentapeptide transferase (EC 2.7.8.13), encoded by ACZ81_RS14780.
- Undecaprenylphosphate + UDP-N-acetylmuramoyl-L-alanyl-D-glutamyl-6-carboxy-L-lysyl-D-alanyl- D-alanine ⇌ UMP + Undecaprenyl-diphospho-N-acetylmuramoyl-L-alanyl-D-glutamyl-meso-2-6-diaminopimeloyl-D-alanyl-D-alanine in the cytosol_0. UDP N acetylmuramoyl L alanyl gamma D glutamyl meso 2 6 diaminopimeloyl D alanyl D alanine undecaprenyl phosphate phospho N acetylmuramoyl pentapeptide transferase (EC 2.7.8.13), encoded by ACZ81_RS14780.
- UDP-N-acetylglucosamine + Undecaprenyl-diphospho-N-acetylmuramoyl-L-alanyl-D-glutamyl-meso-2-6-diaminopimeloyl-D-alanyl-D-alanine ⇌ UDP + Undecaprenyl-diphospho-N-acetylmuramoyl--N-acetylglucosamine-L-ala-D-glu-meso-2-6-diaminopimeloyl-D-ala-D-ala in the cytosol_0. UDP N acetyl D glucosamine undecaprenyl diphospho N acetylmuramoyl L alanyl gamma D glutamyl meso 2 6 diaminopimeloyl D alanyl D alanine 4 beta N acetylglucosaminlytransferase (EC 2.4.1.227), encoded by ACZ81_RS14765.
- UDP-N-acetylglucosamine + MurAc(oyl-L-Ala-D-gamma-Glu-L-Lys-D-Ala-D-Ala)-diphospho- undecaprenol ⇌ UDP + Undecaprenyl-diphospho-N-acetylmuramoyl-(N-acetylglucosamine)-L-alanyl-gamma-D-glutamyl-L-lysyl-D-alanyl-D-alanine in the cytosol_0. UDP N acetyl D glucosamine N acetyl alpha D muramyloyl L Ala gamma D Glu L Lys D Ala D Ala diphosphoundecaprenol 4 beta N acetylglucosaminlytransferase (EC 2.4.1.227), encoded by ACZ81_RS14765.
- ATP + Ala-Ala + UDP-N-acetylmuramoyl-L-alanyl-D-glutamyl-L-lysine → ADP + Phosphate + H+ + UDP-N-acetylmuramoyl-L-alanyl-D-glutamyl-L-lysyl-D-alanyl-D-alanine in the cytosol_0. UDP N acetylmuramoyl L alanyl D glutamyl L lysine alanyl D alanine ligase ADP forming (EC 6.3.2.10), encoded by ACZ81_RS14785.
- H2O + Bactoprenyl diphosphate → Phosphate + 2 H+ + Undecaprenylphosphate in the cytosol_0. Undecaprenyl-diphosphate phosphohydrolase (EC 3.6.1.27), encoded by ACZ81_RS03305.

Genes: ACZ81_RS14765, ACZ81_RS14780, ACZ81_RS14785, ACZ81_RS03305